B_fragilis_HM_709 (behzadk/ParaGEM): Exchange and demand reactions
Organism: an organism or community that the file does not name
151 reactions.

Boundary reactions, extracellular space, both ways: D-Glucose; H2O; Meso-2,6-Diaminoheptanedioate; H+; 2-Phosphoglycolate; L-Leucine; 3'-AMP; 3'-cmp; 3'-GMP; 3 Hydroxyphenylacetic acid; 3'-UMP; 4-Hydroxybenzoate; L-Alanine; Chloride; L-Arabinose; Alpha-L-Arabinan (3 subunits); L Arabinitol; 4-Aminobutanoate; Acetaldehyde; Acetate; Choline; Phosphate; Adenosine; Inosine; Ammonium; Adenine; L-Malate; L-Asparagine; D-Alanine; L-Glutamine; L-Arginine; Allantoin; Cys-Gly; Maltose; Maltotriose; Starch n=1200 repeat units (300 repeat units amylose, 900 repeat units amylopectin, corresponds to potatoe starch); Amylose (n=300 repeat units, alpha-1,4-glc); D Arabinose; Fe3+; L-Aspartate; Potassium; L-Proline; Cellobiose; Methanol; Butyrate (n-C4:0); Calcium; Choline sulfate; Chorismate; Citrate; Magnesium; Mn2+; Co2+; Zinc; Succinate; Formate; CO2; Cu2+; L-Glutamate; Cytidine; Deoxyadenosine; Deoxyinosine; Decanoate (n-C10:0); Deoxycytidine; Dodecanoate (n-C12:0); Deoxyguanosine; D-Lactate; D-Serine; Deoxyuridine; Phosphoethanolamine KDO(2)-lipid (A); D-Galacturonate; Ethanolamine; Ethanol; H2; Fe2+; Enterochelin; Fe-enterobactin; L-Fucose; Fumarate; Sn-Glycero-3-phosphoethanolamine; D-Galactose; Galactomannan(n=4 repeat units mannose, alpha-1,4 man); Galactomannan (n=600 repeat units mannose, alpha-1,4 man); Galactomannan(n=6 repeat units mannose, alpha-1,4 man); Galactitol; D-Glucosamine; Reduced glutathione; D-Glucuronate; Beta-1,3/1,4-glucan (Barley, n=6, Glc beta1->3,4 Glc); Beta-1,3/1,4-glucan (Barley, n=4, Glc beta1->3,4 Glc); Glycine betaine; Glycolate; Glycogen (n=1500 repeat units) (glc alpha 1,4/6 glc); Glycerol; GMP; Guanosine; Oxidized glutathione; Hydrogen peroxide; Guanine; Hydrogen sulfide; 4-Hydroxyphenylacetate; Hypoxanthine; Lactose; L-Lactate; Laminaribiose; Laminarin (n=30 repeat units, beta -1,3 glc); Maltohexaose; Maltotetraose; D-Mannose 1-phosphate; Mannotetraose; Melibiose; L-Methionine; L-methionine-R-sulfoxide; Nitrous oxide; NMN; Nitrite; Nitrate; Nitric oxide; Uridine; Undecaprenyl diphosphate galactose-rhamnose-mannose-abequose-acetyl; Octanoate (n-C8:0); Phenylacetic acid; Phosphoenolpyruvate; Propionate (n-C3:0); L-Prolinylglycine; Pullulan (n=1200 repeat units, alpha-1,4 and alph-1,6 bounds); Pyridoxal; Pyruvate; Sulfate; L-Valine; Raffinose; Spermidine; Urea; D-Ribose; Salmochelin-S4-Fe-III; Salmochelin-S4; D-Sorbitol; Sulfur; D-tartrate; Thymidine; Toluene; Tetradecenoate (n-C14:1); Uracil; Xanthine; Xanthosine; Xylan (4 backbone units, 1 glcur side chain); Xylotriose; D-Xylose; Xylobiose.
Boundary reactions, cytosol, leaves the system: 4-Hydroxy-benzyl alcohol; 5'-deoxyribose; Lipoate (protein bound).